One subsystem of Serinicoccus-marinus (paromita98/RECONSTRUCTION-OF-GENOME-SCALE-METABOLIC-MODEL), a genome-scale metabolic model of Serinicoccus marinus: 17 reactions and 1 gene.

1. ATP:2'-deoxy-5-hydroxymethylcytidine-5'-diphosphate phosphotransferase, EC 2.7.4.6
   ATP + 2'-Deoxy-5-hydroxymethylcytidine-5'-diphosphate ⇌ ADP + 2'-Deoxy-5-hydroxymethylcytidine-5'-triphosphate  (cytosol)

2. ATP:UDP phosphotransferase, EC 2.7.4.6
   ATP + UDP ⇌ ADP + UTP  (cytosol)

3. ATP:GDP phosphotransferase, EC 2.7.4.6
   ATP + GDP ⇌ ADP + GTP  (cytosol)

4. ATP:nucleoside-diphosphate phosphotransferase, EC 2.7.4.6
   ATP + NDP ⇌ ADP + NTP  (cytosol)

5. ATP:CDP phosphotransferase, EC 2.7.4.6
   ATP + CDP ⇌ ADP + CTP  (cytosol)

6. ATP:IDP phosphotransferase, EC 2.7.4.6
   ATP + IDP ⇌ ADP + ITP  (cytosol)

7. ATP:dTDP phosphotransferase, EC 2.7.4.6
   ATP + dTDP ⇌ ADP + TTP  (cytosol)

8. ATP:dIDP phosphotransferase, EC 2.7.4.6
   ATP + dIDP ⇌ ADP + dITP  (cytosol)

9. ATP:dADP phosphotransferase, EC 2.7.4.6
   ATP + dADP ⇌ ADP + dATP  (cytosol)

10. ATP:dGDP phosphotransferase, EC 2.7.4.6
   ATP + dGDP ⇌ ADP + dGTP  (cytosol)

11. ATP:dCDP phosphotransferase, EC 2.7.4.6
   ATP + dCDP ⇌ ADP + dCTP  (cytosol)

12. ATP:dUDP phosphotransferase, EC 2.7.4.6
   ATP + dUDP ⇌ ADP + dUTP  (cytosol)

13. 2'-Deoxyadenosine 5'-diphosphate:oxidized-thioredoxin 2'-oxidoreductase, EC 1.17.4.1
   ADP + trdrd → H2O + dADP + trdox  (cytosol)
   Genes: NZ_CP043808_1_1506321_1504006

14. 2'-Deoxyribonucleoside diphosphate:oxidized-thioredoxin 2'-oxidoreductase, EC 1.17.4.1
   H2O + trdox + 2'-Deoxyribonucleoside diphosphate ⇌ trdrd + Ribonucleoside diphosphate  (cytosol)
   Genes: NZ_CP043808_1_1506321_1504006

15. 2'-Deoxyguanosine 5'-diphosphate:oxidized-thioredoxin 2'-oxidoreductase, EC 1.17.4.1
   GDP + trdrd → H2O + dGDP + trdox  (cytosol)
   Genes: NZ_CP043808_1_1506321_1504006

16. 2'-Deoxyuridine 5'-diphosphate:oxidized-thioredoxin 2'-oxidoreductase, EC 1.17.4.1
   UDP + trdrd → H2O + dUDP + trdox  (cytosol)
   Genes: NZ_CP043808_1_1506321_1504006

17. 2'-Deoxycytidine diphosphate:oxidized-thioredoxin 2'-oxidoreductase, EC 1.17.4.1
   CDP + trdrd → H2O + dCDP + trdox  (cytosol)
   Genes: NZ_CP043808_1_1506321_1504006

Subsystem: adenosine deoxyribonucleotides de novo biosynthesis